One subsystem of Stanieria-Cyanosphaera (paromita98/RECONSTRUCTION-OF-GENOME-SCALE-METABOLIC-MODEL), a genome-scale metabolic model of Stanieria cyanosphaera: 3 reactions.

- Neu5Ac <-> Pyruvate + N-Acetyl-D-mannosamine in the cytosol. N-Acetylneuraminate pyruvate-lyase (N-acetyl-D-mannosamine-forming) (EC 4.1.3.3), no gene assigned.
- 5-acetamido-3,5-dideoxy-D-glycero-alpha-D-galacto-non-2-ulopyranosonate <-> Pyruvate + N-Acetyl-D-mannosamine in the cytosol. N-Acetylneuraminate pyruvate-lyase (N-acetyl-D-mannosamine-forming) (EC 4.1.3.3), no gene assigned.
- 5-acetamido-3,5-dideoxy-D-glycero-beta-D-galacto-non-2-ulopyranosonate <-> Pyruvate + N-Acetyl-D-mannosamine in the cytosol. N-Acetylneuraminate pyruvate-lyase (N-acetyl-D-mannosamine-forming) (EC 4.1.3.3), no gene assigned.

Subsystem: N-acetylneuraminate and N-acetylmannosamine degradation I